One subsystem of Lactobacillus_SEED_model (BioSystemsUM/merlinv4_paper), a genome-scale metabolic model of Lactiplantibacillus plantarum WCFS1: 4 reactions and 9 genes.
The model file names no subsystems; reactions are grouped by the subsystem or pathway that their identifiers have in BiGG, VMH, KEGG or MetaCyc, so a group may be only a fragment of its pathway.

- Sedoheptulose 1,7-bisphosphate <=> Glycerone-phosphate + D-Erythrose4-phosphate in the cytosol_0. Sedoheptulose 1,7-bisphosphate D-glyceraldehyde-3-phosphate-lyase (EC 4.1.2.-, 4.1.2.13), encoded by lp_0330.
- D-fructose-6-phosphate + Glyceraldehyde3-phosphate <=> D-Xylulose5-phosphate + D-Erythrose4-phosphate in the cytosol_0. D Fructose 6 phosphate D glyceraldehyde 3 phosphate glycolaldehyde transferase (EC 2.2.1.1), encoded by (lp_1083 or lp_3538 or lp_3135) or lp_0491 or lp_0489.
- H2O + Sedoheptulose 1,7-bisphosphate => Phosphate + Sedoheptulose7-phosphate in the cytosol_0. Sedoheptulose 1,7-bisphosphate 1-phosphohydrolase (EC 3.1.3.11, 3.1.3.37), encoded by lp_2563.
- Phosphate + D-fructose-6-phosphate => H2O + Acetylphosphate + D-Erythrose4-phosphate in the cytosol_0. D fructose 6 phosphate D erythrose 4 phosphate lyase adding phosphate acetyl phosphate forming (EC 4.1.2.22), encoded by lp_2659 or lp_3551.

Subsystem: Carbon fixation in photosynthetic organisms